C5-Branched dibasic acid metabolism - Sulfolobus sp. S-194
KEGG pathway sull00660
Organism: Sulfolobus sp. S-194 (Prokaryotes > Archaea > Thermoproteota > Sulfolobus)
Derived from the reference map by orthology, which does not show that the pathway is active here.
Only part of this genome's gene assignments is listed here.
Class: Metabolism > Carbohydrate metabolism

Reactions:
(R)-2-Methylmalate <=> 2-Methylmaleate. (R)-2-Methylmalate <=> 2-Methylmaleate + H2O (R03896, EC 4.2.1.35). Catalysed by 3-isopropylmalate/(R)-2-methylmalate dehydratase small subunit: EWF20_04380, leuD (EWF20_07400).
2-Methylmaleate <=> D-erythro-3-Methylmalate. 2-Methylmaleate + H2O <=> D-erythro-3-Methylmalate (R03898, EC 4.2.1.35). Catalysed by 3-isopropylmalate/(R)-2-methylmalate dehydratase small subunit: EWF20_04380, leuD.
Pyruvate => (S)-2-Acetolactate. (S)-2-Acetolactate + CO2 <=> 2 Pyruvate (R00226, EC 2.2.1.6). Catalysed by acetolactate synthase I/II/III large subunit: EWF20_09310.
Itaconate <=> Itaconyl-CoA. ATP + Itaconate + CoA <=> ADP + Orthophosphate + Itaconyl-CoA (R02404, EC 6.2.1.5). Catalysed by succinyl-CoA synthetase alpha subunit: sucD (EWF20_07635); succinyl-CoA synthetase beta subunit: EWF20_07630.
